Pyrimidine catabolism in Psychrobacter cryohalolentis
Subsystem of Psychrobacter_cryohalolentis_S28_bc23_testmultiplegenomes (TheMEMOLab/SalmonMicrobialGenomeAtlas_SMGA), a genome-scale metabolic model of Psychrobacter cryohalolentis. It holds 8 reactions and 6 genes.

reaction | equation | compartment | EC | gene rule | PMID
2DOHMC5DPT: ATP:2-deoxy-5-hydroxymethylcytidine-5-diphosphate phosphotransferase | 2-Deoxy-5-hydroxymethylcytidine-5-diphosphate + ATP <-> 2-Deoxy-5-hydroxymethylcytidine-5-triphosphate + ADP | cytosol | - | Psychrobacter_cryohalolentis_S28_bc23__testmultiplegenomes.RAST.CDS.710 | -
DUTPDP: DUTP Diphosphatase | dUTP + H2O -> dUMP + H+ + Diphosphate | cytosol | 3.6.1.-, 3.6.1.23, 3.6.1.9 | Psychrobacter_cryohalolentis_S28_bc23__testmultiplegenomes.RAST.CDS.636 | -
NTD1: 5-Nucleotidase (dUMP) | dUMP + H2O -> Deoxyuridine + phosphate | cytosol | 3.1.3.5, 3.1.3.89 | Psychrobacter_cryohalolentis_S28_bc23__testmultiplegenomes.RAST.CDS.724 or Psychrobacter_cryohalolentis_S28_bc23__testmultiplegenomes.RAST.CDS.724 or Psychrobacter_cryohalolentis_S28_bc23__testmultiplegenomes.RAST.CDS.2436 or Psychrobacter_cryohalolentis_S28_bc23__testmultiplegenomes.RAST.CDS.180 | -
NTD3: 5-Nucleotidase (dCMP) | dCMP + H2O -> Deoxycytidine + phosphate | cytosol | 3.1.3.5, 3.1.3.89 | Psychrobacter_cryohalolentis_S28_bc23__testmultiplegenomes.RAST.CDS.724 or Psychrobacter_cryohalolentis_S28_bc23__testmultiplegenomes.RAST.CDS.2436 or Psychrobacter_cryohalolentis_S28_bc23__testmultiplegenomes.RAST.CDS.180 | -
NTD4: 5-Nucleotidase (CMP) | CMP + H2O -> Cytidine + phosphate | cytosol | 3.1.3.5, 3.1.3.91 | Psychrobacter_cryohalolentis_S28_bc23__testmultiplegenomes.RAST.CDS.180 or Psychrobacter_cryohalolentis_S28_bc23__testmultiplegenomes.RAST.CDS.2436 or Psychrobacter_cryohalolentis_S28_bc23__testmultiplegenomes.RAST.CDS.724 | -
NTD5: 5-Nucleotidase (dTMP) | dTMP + H2O -> phosphate + Thymidine | cytosol | 3.1.3.35, 3.1.3.5, 3.1.3.89 | Psychrobacter_cryohalolentis_S28_bc23__testmultiplegenomes.RAST.CDS.180 or Psychrobacter_cryohalolentis_S28_bc23__testmultiplegenomes.RAST.CDS.2436 or Psychrobacter_cryohalolentis_S28_bc23__testmultiplegenomes.RAST.CDS.724 | -
UP4GH: P1,P4-Bis(5-nucleosyl)-tetraphosphate nucleotidohydrolase | H2O + P1,P4-Bis(5-uridyl) tetraphosphate; UppppU <-> 2 H+ + UMP + UTP | cytosol | - | Psychrobacter_cryohalolentis_S28_bc23__testmultiplegenomes.RAST.CDS.1191 | -
NTD2: 5-Nucleotidase (UMP) | H2O + UMP -> phosphate + Uridine | cytosol | 3.1.3.5 | Psychrobacter_cryohalolentis_S28_bc23__testmultiplegenomes.RAST.CDS.180 or Psychrobacter_cryohalolentis_S28_bc23__testmultiplegenomes.RAST.CDS.2436 or Psychrobacter_cryohalolentis_S28_bc23__testmultiplegenomes.RAST.CDS.724 | -

Genes: Psychrobacter_cryohalolentis_S28_bc23__testmultiplegenomes.RAST.CDS.710, Psychrobacter_cryohalolentis_S28_bc23__testmultiplegenomes.RAST.CDS.636, Psychrobacter_cryohalolentis_S28_bc23__testmultiplegenomes.RAST.CDS.724, Psychrobacter_cryohalolentis_S28_bc23__testmultiplegenomes.RAST.CDS.2436, Psychrobacter_cryohalolentis_S28_bc23__testmultiplegenomes.RAST.CDS.180, Psychrobacter_cryohalolentis_S28_bc23__testmultiplegenomes.RAST.CDS.1191